Cardiolipin Biosynthesis CL(i-15:0/i-15:0/19:0/24:0) (SMP0435796, PW451017)

Organism: Homo sapiens
Category: Metabolite Pathway / Metabolic

Reactions among these elements:
1. Dihydroxyacetone phosphate + NADH => Glycerol 3-phosphate + NAD; enzyme: Glycerol-3-phosphate dehydrogenase [NAD(+)], cytoplasmic (GPD1)
2. Isopentadecanoyl-CoA + Glycerol 3-phosphate => Coenzyme A + LysoPA(i-15:0/0:0); enzyme: Glycerol-3-phosphate acyltransferase

Proteins:
Glycerol-3-phosphate dehydrogenase [NAD(+)], cytoplasmic (GPD1, P21695); 1-Acyl-sn-glycerol-3-phosphate acyltransferase epsilon (AGPAT5, Q9NUQ2); Phosphatidate cytidylyltransferase 2 (CDS2, O95674); CDP-diacylglycerol--glycerol-3-phosphate 3-phosphatidyltransferase, mitochondrial (PGS1, Q32NB8); Phosphatidylglycerophosphatase and protein-tyrosine phosphatase 1 (PTPMT1, Q8WUK0); Cardiolipin synthase (CRLS1, Q9UJA2); Glycerol-3-phosphate acyltransferase

Genes in the diagram:
GPAM

Metabolites:
CDP-DG(i-15:0/i-15:0); Coenzyme A; Cytidine monophosphate; Cytidine triphosphate; Dihydroxyacetone phosphate; Glycerol 3-phosphate; Hydrogen Ion; Isopentadecanoyl-CoA; LysoPA(i-15:0/0:0); NAD; NADH; PA(i-15:0/i-15:0); PG(16:0/16:0); Phosphate; Pyrophosphate; Water

Description:
Cardiolipin (CL) is an important component of the inner mitochondrial membrane where it constitutes about 20% of the total lipid composition. It is essential for the optimal function of numerous enzymes that are involved in mitochondrial energy metabolism (Wikipedia). Cardiolipin biosynthesis occurs mainly in the mitochondria, but there also exists an alternative synthesis route for CDP-diacylglycerol that takes place in the endoplasmic reticulum. This second route may supplement this pathway. All membrane-localized enzymes are coloured dark green in the image. First, dihydroxyacetone phosphate (or glycerone phosphate) from glycolysis is used by the cytosolic enzyme glycerol-3-phosphate dehydrogenase [NAD(+)] to synthesize sn-glycerol 3-phosphate. Second, the mitochondrial outer membrane enzyme glycerol-3-phosphate acyltransferase esterifies an acyl-group to the sn-1 position of sn-glycerol 3-phosphate to form 1-acyl-sn-glycerol 3-phosphate (lysophosphatidic acid or LPA). Third, the enzyme 1-acyl-sn-glycerol-3-phosphate acyltransferase converts LPA into phosphatidic acid (PA or 1,2-diacyl-sn-glycerol 3-phosphate) by esterifying an acyl-group to the sn-2 position of the glycerol backbone. PA is then transferred to the inner mitochondrial membrane to continue cardiolipin synthesis. Fourth, magnesium-dependent phosphatidate cytidylyltransferase catalyzes the conversion of PA into CDP-diacylglycerol. Fifth, CDP-diacylglycerol--glycerol-3-phosphate 3-phosphatidyltransferase synthesizes phosphatidylglycerophosphate (PGP). Sixth, phosphatidylglycerophosphatase and protein-tyrosine phosphatase dephosphorylates PGP to form phosphatidylglycerol (PG). Last, cardiolipin synthase catalyzes the synthesis of cardiolipin by transferring a phosphatidyl group from a second CDP-diacylglycerol to PG. It requires a divalent metal cation cofactor.

References:
PMID 16678169, PMID 21173190, PMID 22409430, PMID 18238778, PMID 24549054, PMID 7772607, PMID 14702039, PMID 17974005